Fatty acid synthesis in Escherichia coli 2848050 (part 1 of 2)
Subsystem of AGORA2 Escherichia coli 2848050, a genome-scale metabolic model of Escherichia coli 2848050, version 2.01. It holds 132 reactions and 16 genes.

1. 2-methylpropionyl-ACPmalonyl-[acyl-carrier-protein] C-acyltransferase (decarboxylating) (3OAS2M3), EC 2.3.1.41
   2-methylpropionyl-ACP,isobutyryl-ACP + proton + Malonyl-[acyl-carrier protein] => 4-methyl-3-oxo-pentanoyl-ACP + acyl carrier protein + Carbon dioxide  (cytosol)
   Genes: EC2848050_RS06090 and EC2848050_RS06070
   MetaNetX MNXR47568

2. 4-methyl-3-oxo-pentanoyl-ACPNADP+ oxidoreductase (3OAR4M5), EC 1.1.1.100
   4-methyl-3-oxo-pentanoyl-ACP + proton + Nicotinamide adenine dinucleotide phosphate - reduced <=> 4-methyl-3-hydroxy-pentanoyl-ACP + Nicotinamide adenine dinucleotide phosphate  (cytosol)
   Genes: EC2848050_RS23375 or EC2848050_RS06080
   MetaNetX MNXR27684

3. 3-methylbutanoyl-ACPmalonyl-[acyl-carrier-protein] C-acyltransferase (decarboxylating) (3OAS3M4), EC 2.3.1.41
   3-methylbutanoyl-ACP,isovaleryl-ACP + proton + Malonyl-[acyl-carrier protein] => 5-methyl-3-oxo-hexanoyl-ACP + acyl carrier protein + Carbon dioxide  (cytosol)
   Genes: EC2848050_RS06090 and EC2848050_RS06070
   MetaNetX MNXR47561

4. 5-methyl-3-oxo-hexanoyl-ACPNADP+ oxidoreductase (3OAR5M6), EC 1.1.1.100
   5-methyl-3-oxo-hexanoyl-ACP + proton + Nicotinamide adenine dinucleotide phosphate - reduced <=> 5-methyl-3-hydroxy-hexanoyl-ACP + Nicotinamide adenine dinucleotide phosphate  (cytosol)
   Genes: EC2848050_RS06080 or EC2848050_RS23375
   MetaNetX MNXR27659

5. 5-methyl-3-hydroxy-hexanoyl-ACP hydro-lyase (3HAD5M6), EC 4.2.1.59
   5-methyl-3-hydroxy-hexanoyl-ACP => 5-methyl-trans-hex-2-enoyl-ACP + Water  (cytosol)
   MetaNetX MNXR27660

6. 5-methyl-trans-hex-2-enoyl-ACPNAD+ oxidoreductase (A-specific) (EAR5M6x), EC 1.3.1.9
   5-methyl-trans-hex-2-enoyl-ACP + proton + Nicotinamide adenine dinucleotide - reduced => 5-methyl-hexanoyl-ACP + Nicotinamide adenine dinucleotide  (cytosol)
   Genes: EC2848050_RS07460
   MetaNetX MNXR27713

7. 5-methyl-hexanoyl-ACPmalonyl-[acyl-carrier-protein] C-acyltransferase (decarboxylating) (3OAS5M6), EC 2.3.1.41
   5-methyl-hexanoyl-ACP + proton + Malonyl-[acyl-carrier protein] => 7-methyl-3-oxo-octanoyl-ACP + acyl carrier protein + Carbon dioxide  (cytosol)
   Genes: EC2848050_RS06070 and EC2848050_RS06090
   MetaNetX MNXR47562

8. 7-methyl-3-oxo-octanoyl-ACPNADP+ oxidoreductase (3OAR7M8), EC 1.1.1.100
   7-methyl-3-oxo-octanoyl-ACP + proton + Nicotinamide adenine dinucleotide phosphate - reduced <=> 7-methyl-3-hydroxy-octanoyl-ACP + Nicotinamide adenine dinucleotide phosphate  (cytosol)
   Genes: EC2848050_RS06080 or EC2848050_RS23375
   MetaNetX MNXR27663

9. 7-methyl-3-hydroxy-octanoyl-ACP hydro-lyase (3HAD7M8), EC 4.2.1.59
   7-methyl-3-hydroxy-octanoyl-ACP => 7-methyl-trans-oct-2-enoyl-ACP + Water  (cytosol)
   MetaNetX MNXR27664

10. 7-methyl-trans-oct-2-enoyl-ACPNAD+ oxidoreductase (A-specific) (EAR7M8x), EC 1.3.1.9
   7-methyl-trans-oct-2-enoyl-ACP + proton + Nicotinamide adenine dinucleotide - reduced => 7-methyl-octanoyl-ACP + Nicotinamide adenine dinucleotide  (cytosol)
   Genes: EC2848050_RS07460
   MetaNetX MNXR27714

11. 7-methyl-octanoyl-ACPmalonyl-[acyl-carrier-protein] C-acyltransferase (decarboxylating) (3OAS7M8), EC 2.3.1.41
   7-methyl-octanoyl-ACP + proton + Malonyl-[acyl-carrier protein] => 9-methyl-3-oxo-decanoyl-ACP + acyl carrier protein + Carbon dioxide  (cytosol)
   Genes: EC2848050_RS06070 and EC2848050_RS06090
   MetaNetX MNXR47563

12. 9-methyl-3-oxo-decanoyl-ACPNADP+ oxidoreductase (3OAR9M10), EC 1.1.1.100
   9-methyl-3-oxo-decanoyl-ACP + proton + Nicotinamide adenine dinucleotide phosphate - reduced <=> 9-methyl-3-hydroxy-decanoyl-ACP + Nicotinamide adenine dinucleotide phosphate  (cytosol)
   Genes: EC2848050_RS23375 or EC2848050_RS06080
   MetaNetX MNXR27667

13. 9-methyl-3-hydroxy-decanoyl-ACP hydro-lyase (3HAD9M10), EC 4.2.1.59
   9-methyl-3-hydroxy-decanoyl-ACP => 9-methyl-trans-dec-2-enoyl-ACP + Water  (cytosol)
   MetaNetX MNXR27668

14. 9-methyl-trans-dec-2-enoyl-ACPNAD+ oxidoreductase (A-specific) (EAR9M10x), EC 1.3.1.9
   9-methyl-trans-dec-2-enoyl-ACP + proton + Nicotinamide adenine dinucleotide - reduced => 9-methyl-decanoyl-ACP + Nicotinamide adenine dinucleotide  (cytosol)
   Genes: EC2848050_RS07460
   MetaNetX MNXR27715

15. 9-methyl-decanoyl-ACPmalonyl-[acyl-carrier-protein] C-acyltransferase (decarboxylating) (3OAS9M10), EC 2.3.1.41
   9-methyl-decanoyl-ACP + proton + Malonyl-[acyl-carrier protein] => 11-methyl-3-oxo-dodecanoyl-ACP + acyl carrier protein + Carbon dioxide  (cytosol)
   Genes: EC2848050_RS06090 and EC2848050_RS06070
   MetaNetX MNXR47564

16. 11-methyl-3-oxo-dodecanoyl-ACPNADP+ oxidoreductase (3OAR11M12), EC 1.1.1.100
   11-methyl-3-oxo-dodecanoyl-ACP + proton + Nicotinamide adenine dinucleotide phosphate - reduced <=> 11-methyl-3-hydroxy-dodecanoyl-ACP + Nicotinamide adenine dinucleotide phosphate  (cytosol)
   Genes: EC2848050_RS06080 or EC2848050_RS23375
   MetaNetX MNXR27671

17. 11-methyl-3-hydroxy-dodecanoyl-ACP hydro-lyase (3HAD11M12), EC 4.2.1.59
   11-methyl-3-hydroxy-dodecanoyl-ACP => 11-methyl-trans-dodec-2-enoyl-ACP + Water  (cytosol)
   MetaNetX MNXR27672

18. 11-methyl-trans-dodec-2-enoyl-ACPNAD+ oxidoreductase (A-specific) (EAR11M12x), EC 1.3.1.9
   11-methyl-trans-dodec-2-enoyl-ACP + proton + Nicotinamide adenine dinucleotide - reduced => 11-methyl-dodecanoyl-ACP + Nicotinamide adenine dinucleotide  (cytosol)
   Genes: EC2848050_RS07460
   MetaNetX MNXR27716

19. 11-methyl-dodecanoyl-ACPmalonyl-[acyl-carrier-protein] C-acyltransferase (decarboxylating) (3OAS11M12), EC 2.3.1.41
   11-methyl-dodecanoyl-ACP + proton + Malonyl-[acyl-carrier protein] => 13-methyl-3-oxo-tetra-decanoyl-ACP + acyl carrier protein + Carbon dioxide  (cytosol)
   Genes: EC2848050_RS06090 and EC2848050_RS06070
   MetaNetX MNXR47565

20. 13-methyl-3-oxo-tetra-decanoyl-ACPNADP+ oxidoreductase (3OAR13M14), EC 1.1.1.100
   13-methyl-3-oxo-tetra-decanoyl-ACP + proton + Nicotinamide adenine dinucleotide phosphate - reduced <=> 13-methyl-3-hydroxy-tetra-decanoyl-ACP + Nicotinamide adenine dinucleotide phosphate  (cytosol)
   Genes: EC2848050_RS06080 or EC2848050_RS23375
   MetaNetX MNXR27675

21. 13-methyl-3-hydroxy-tetra-decanoyl-ACP hydro-lyase (3HAD13M14), EC 4.2.1.59
   13-methyl-3-hydroxy-tetra-decanoyl-ACP => 13-methyl-trans-tetra-dec-2-enoyl-ACP + Water  (cytosol)
   MetaNetX MNXR27676

22. 13-methyl-trans-tetra-dec-2-enoyl-ACPNAD+ oxidoreductase (A-specific) (EAR13M14x), EC 1.3.1.9
   13-methyl-trans-tetra-dec-2-enoyl-ACP + proton + Nicotinamide adenine dinucleotide - reduced => 13-methyl-tetra-decanoyl-ACP + Nicotinamide adenine dinucleotide  (cytosol)
   Genes: EC2848050_RS07460
   MetaNetX MNXR27717

23. 13-methyl-tetra-decanoyl-ACPmalonyl-[acyl-carrier-protein] C-acyltransferase (decarboxylating) (3OAS13M14), EC 2.3.1.41
   13-methyl-tetra-decanoyl-ACP + proton + Malonyl-[acyl-carrier protein] => 15-methyl-3-oxo-hexa-decanoyl-ACP + acyl carrier protein + Carbon dioxide  (cytosol)
   Genes: EC2848050_RS06070 and EC2848050_RS06090
   MetaNetX MNXR47566

24. 15-methyl-3-oxo-hexa-decanoyl-ACPNADP+ oxidoreductase (3OAR15M16), EC 1.1.1.100
   15-methyl-3-oxo-hexa-decanoyl-ACP + proton + Nicotinamide adenine dinucleotide phosphate - reduced <=> 15-methyl-3-hydroxy-hexa-decanoyl-ACP + Nicotinamide adenine dinucleotide phosphate  (cytosol)
   Genes: EC2848050_RS23375 or EC2848050_RS06080
   MetaNetX MNXR27679

25. 15-methyl-3-hydroxy-hexa-decanoyl-ACP hydro-lyase (3HAD15M16), EC 4.2.1.59
   15-methyl-3-hydroxy-hexa-decanoyl-ACP => 15-methyl-trans-hexa-dec-2-enoyl-ACP + Water  (cytosol)
   MetaNetX MNXR27680

26. 15-methyl-trans-hexa-dec-2-enoyl-ACPNAD+ oxidoreductase (A-specific) (EAR15M16x), EC 1.3.1.9
   15-methyl-trans-hexa-dec-2-enoyl-ACP + proton + Nicotinamide adenine dinucleotide - reduced => 15-methyl-hexa-decanoyl-ACP + Nicotinamide adenine dinucleotide  (cytosol)
   Genes: EC2848050_RS07460
   MetaNetX MNXR27718

27. 4-methyl-3-oxo-hexanoyl-ACPmalonyl-[acyl-carrier-protein] C-acyltransferase (decarboxylating) (3OAS4M3O6), EC 2.3.1.41
   2-methylbutanoyl-ACP,2-methylbutyryl-ACP + proton + Malonyl-[acyl-carrier protein] => 4-methyl-3-oxo-hexanoyl-ACP + acyl carrier protein + Carbon dioxide  (cytosol)
   Genes: EC2848050_RS06070 and EC2848050_RS06090
   MetaNetX MNXR47554

28. 4-methyl-3-oxo-hexanoyl-ACPNADP+ oxidoreductase (3OAR4M6), EC 1.1.1.100
   4-methyl-3-oxo-hexanoyl-ACP + proton + Nicotinamide adenine dinucleotide phosphate - reduced <=> 4-methyl-3-hydroxy-hexanoyl-ACP + Nicotinamide adenine dinucleotide phosphate  (cytosol)
   Genes: EC2848050_RS06080 or EC2848050_RS23375
   MetaNetX MNXR27634

29. 4-methyl-3-hydroxy-hexanoyl-ACP hydro-lyase (3HAD4M6), EC 4.2.1.59
   4-methyl-3-hydroxy-hexanoyl-ACP => 4-methyl-trans-hex-2-enoyl-ACP + Water  (cytosol)
   MetaNetX MNXR27635

30. 4-methyl-trans-hex-2-enoyl-ACPNAD+ oxidoreductase (A-specific) (EAR4M6x), EC 1.3.1.9
   4-methyl-trans-hex-2-enoyl-ACP + proton + Nicotinamide adenine dinucleotide - reduced => 4-methyl-hexanoyl-ACP + Nicotinamide adenine dinucleotide  (cytosol)
   Genes: EC2848050_RS07460
   MetaNetX MNXR27707

31. 4-methyl-hexanoyl-ACPmalonyl-[acyl-carrier-protein] C-acyltransferase (decarboxylating) (3OAS4M6), EC 2.3.1.41
   4-methyl-hexanoyl-ACP + proton + Malonyl-[acyl-carrier protein] => 6-methyl-3-oxo-octanoyl-ACP + acyl carrier protein + Carbon dioxide  (cytosol)
   Genes: EC2848050_RS06070 and EC2848050_RS06090
   MetaNetX MNXR47555

32. 6-methyl-3-oxo-octanoyl-ACPNADP+ oxidoreductase (3OAR6M8), EC 1.1.1.100
   6-methyl-3-oxo-octanoyl-ACP + proton + Nicotinamide adenine dinucleotide phosphate - reduced <=> 6-methyl-3-hydroxy-octanoyl-ACP + Nicotinamide adenine dinucleotide phosphate  (cytosol)
   Genes: EC2848050_RS23375 or EC2848050_RS06080
   MetaNetX MNXR27638

33. 6-methyl-3-hydroxy-octanoyl-ACP hydro-lyase (3HAD6M8), EC 4.2.1.59
   6-methyl-3-hydroxy-octanoyl-ACP => 6-methyl-trans-oct-2-enoyl-ACP + Water  (cytosol)
   MetaNetX MNXR27639

34. 6-methyl-trans-oct-2-enoyl-ACPNAD+ oxidoreductase (A-specific) (EAR6M8x), EC 1.3.1.9
   6-methyl-trans-oct-2-enoyl-ACP + proton + Nicotinamide adenine dinucleotide - reduced => 6-methyl-octanoyl-ACP + Nicotinamide adenine dinucleotide  (cytosol)
   Genes: EC2848050_RS07460
   MetaNetX MNXR27708

35. 6-methyl-octanoyl-ACPmalonyl-[acyl-carrier-protein] C-acyltransferase (decarboxylating) (3OAS6M8), EC 2.3.1.41
   6-methyl-octanoyl-ACP + proton + Malonyl-[acyl-carrier protein] => 8-methyl-3-oxo-decanoyl-ACP + acyl carrier protein + Carbon dioxide  (cytosol)
   Genes: EC2848050_RS06070 and EC2848050_RS06090
   MetaNetX MNXR47556

36. 8-methyl-3-oxo-decanoyl-ACPNADP+ oxidoreductase (3OAR8M10), EC 1.1.1.100
   8-methyl-3-oxo-decanoyl-ACP + proton + Nicotinamide adenine dinucleotide phosphate - reduced <=> 8-methyl-3-hydroxy-decanoyl-ACP + Nicotinamide adenine dinucleotide phosphate  (cytosol)
   Genes: EC2848050_RS23375 or EC2848050_RS06080
   MetaNetX MNXR27642

37. 8-methyl-3-hydroxy-decanoyl-ACP hydro-lyase (3HAD8M10), EC 4.2.1.59
   8-methyl-3-hydroxy-decanoyl-ACP => 8-methyl-trans-dec-2-enoyl-ACP + Water  (cytosol)
   MetaNetX MNXR27643

38. 8-methyl-trans-dec-2-enoyl-ACPNAD+ oxidoreductase (A-specific) (EAR8M10x), EC 1.3.1.9
   8-methyl-trans-dec-2-enoyl-ACP + proton + Nicotinamide adenine dinucleotide - reduced => 8-methyl-decanoyl-ACP + Nicotinamide adenine dinucleotide  (cytosol)
   Genes: EC2848050_RS07460
   MetaNetX MNXR27709

39. 8-methyl-decanoyl-ACPmalonyl-[acyl-carrier-protein] C-acyltransferase (decarboxylating) (3OAS8M10), EC 2.3.1.41
   8-methyl-decanoyl-ACP + proton + Malonyl-[acyl-carrier protein] => 10-methyl-3-oxo-dodecanoyl-ACP + acyl carrier protein + Carbon dioxide  (cytosol)
   Genes: EC2848050_RS06070 and EC2848050_RS06090
   MetaNetX MNXR47557

40. 10-methyl-3-oxo-dodecanoyl-ACPNADP+ oxidoreductase (3OAR10M12), EC 1.1.1.100
   10-methyl-3-oxo-dodecanoyl-ACP + proton + Nicotinamide adenine dinucleotide phosphate - reduced <=> 10-methyl-3-hydroxy-dodecanoyl-ACP + Nicotinamide adenine dinucleotide phosphate  (cytosol)
   Genes: EC2848050_RS06080 or EC2848050_RS23375
   MetaNetX MNXR27646

41. 10-methyl-3-hydroxy-dodecanoyl-ACP hydro-lyase (3HAD10M12), EC 4.2.1.59
   10-methyl-3-hydroxy-dodecanoyl-ACP => 10-methyl-trans-dodec-2-enoyl-ACP + Water  (cytosol)
   MetaNetX MNXR27647

42. 10-methyl-trans-dodec-2-enoyl-ACPNAD+ oxidoreductase (A-specific) (EAR10M12x), EC 1.3.1.9
   10-methyl-trans-dodec-2-enoyl-ACP + proton + Nicotinamide adenine dinucleotide - reduced => 10-methyl-dodecanoyl-ACP + Nicotinamide adenine dinucleotide  (cytosol)
   Genes: EC2848050_RS07460
   MetaNetX MNXR27710

43. 10-methyl-dodecanoyl-ACPmalonyl-[acyl-carrier-protein] C-acyltransferase (decarboxylating) (3OAS10M12), EC 2.3.1.41
   10-methyl-dodecanoyl-ACP + proton + Malonyl-[acyl-carrier protein] => 12-methyl-3-oxo-tetra-decanoyl-ACP + acyl carrier protein + Carbon dioxide  (cytosol)
   Genes: EC2848050_RS06090 and EC2848050_RS06070
   MetaNetX MNXR47558

44. 12-methyl-3-oxo-tetra-decanoyl-ACPNADP+ oxidoreductase (3OAR12M14), EC 1.1.1.100
   12-methyl-3-oxo-tetra-decanoyl-ACP + proton + Nicotinamide adenine dinucleotide phosphate - reduced <=> 12-methyl-3-hydroxy-tetra-decanoyl-ACP + Nicotinamide adenine dinucleotide phosphate  (cytosol)
   Genes: EC2848050_RS06080 or EC2848050_RS23375
   MetaNetX MNXR27650

45. 12-methyl-3-hydroxy-tetra-decanoyl-ACP hydro-lyase (3HAD12M14), EC 4.2.1.59
   12-methyl-3-hydroxy-tetra-decanoyl-ACP => 12-methyl-trans-tetra-dec-2-enoyl-ACP + Water  (cytosol)
   MetaNetX MNXR27651

46. 12-methyl-trans-tetra-dec-2-enoyl-ACPNAD+ oxidoreductase (A-specific) (EAR12M14x), EC 1.3.1.9
   12-methyl-trans-tetra-dec-2-enoyl-ACP + proton + Nicotinamide adenine dinucleotide - reduced => 12-methyl-tetra-decanoyl-ACP + Nicotinamide adenine dinucleotide  (cytosol)
   Genes: EC2848050_RS07460
   MetaNetX MNXR27711

47. 12-methyl-tetra-decanoyl-ACPmalonyl-[acyl-carrier-protein] C-acyltransferase (decarboxylating) (3OAS12M14), EC 2.3.1.41
   12-methyl-tetra-decanoyl-ACP + proton + Malonyl-[acyl-carrier protein] => 14-methyl-3-oxo-hexa-decanoyl-ACP + acyl carrier protein + Carbon dioxide  (cytosol)
   Genes: EC2848050_RS06070 and EC2848050_RS06090
   MetaNetX MNXR47559

48. 14-methyl-3-oxo-hexa-decanoyl-ACPNADP+ oxidoreductase (3OAR14M16), EC 1.1.1.100
   14-methyl-3-oxo-hexa-decanoyl-ACP + proton + Nicotinamide adenine dinucleotide phosphate - reduced <=> 14-methyl-3-hydroxy-hexa-decanoyl-ACP + Nicotinamide adenine dinucleotide phosphate  (cytosol)
   Genes: EC2848050_RS06080 or EC2848050_RS23375
   MetaNetX MNXR27654

49. 14-methyl-3-hydroxy-hexa-decanoyl-ACP hydro-lyase (3HAD14M16), EC 4.2.1.59
   14-methyl-3-hydroxy-hexa-decanoyl-ACP => 14-methyl-trans-hexa-dec-2-enoyl-ACP + Water  (cytosol)
   MetaNetX MNXR27655

50. 14-methyl-trans-hexa-dec-2-enoyl-ACPNAD+ oxidoreductase (A-specific) (EAR14M16x), EC 1.3.1.9
   14-methyl-trans-hexa-dec-2-enoyl-ACP + proton + Nicotinamide adenine dinucleotide - reduced => 14-methyl-hexa-decanoyl-ACP + Nicotinamide adenine dinucleotide  (cytosol)
   Genes: EC2848050_RS07460
   MetaNetX MNXR27712

51. 10-methyl-trans-undec-2-enoyl-ACPNAD+ oxidoreductase (A-specific) (EAR10M11x), EC 1.3.1.9
   10-methyl-trans-undec-2-enoyl-ACP + proton + Nicotinamide adenine dinucleotide - reduced => 10-methyl-undecanoyl-ACP + Nicotinamide adenine dinucleotide  (cytosol)
   Genes: EC2848050_RS07460
   MetaNetX MNXR27722

52. 10-methyl-undecanoyl-ACPmalonyl-[acyl-carrier-protein] C-acyltransferase (decarboxylating) (3OAS10M11), EC 2.3.1.41
   10-methyl-undecanoyl-ACP + proton + Malonyl-[acyl-carrier protein] => 12-methyl-3-oxo-tridecanoyl-ACP + acyl carrier protein + Carbon dioxide  (cytosol)
   Genes: EC2848050_RS06070 and EC2848050_RS06090
   MetaNetX MNXR47572

53. 12-methyl-3-oxo-tridecanoyl-ACPNADP+ oxidoreductase (3OAR12M13), EC 1.1.1.100
   12-methyl-3-oxo-tridecanoyl-ACP + proton + Nicotinamide adenine dinucleotide phosphate - reduced <=> 12-methyl-3-hydroxy-tridecanoyl-ACP + Nicotinamide adenine dinucleotide phosphate  (cytosol)
   Genes: EC2848050_RS06080 or EC2848050_RS23375
   MetaNetX MNXR27700

54. 12-methyl-trans-tridec-2-enoyl-ACPNAD+ oxidoreductase (A-specific) (EAR12M13x), EC 1.3.1.9
   12-methyl-trans-tridec-2-enoyl-ACP + proton + Nicotinamide adenine dinucleotide - reduced => 12-methyl-tridecanoyl-ACP + Nicotinamide adenine dinucleotide  (cytosol)
   Genes: EC2848050_RS07460
   MetaNetX MNXR27723

55. 12-methyl-tridecanoyl-ACPmalonyl-[acyl-carrier-protein] C-acyltransferase (decarboxylating) (3OAS12M13), EC 2.3.1.41
   12-methyl-tridecanoyl-ACP + proton + Malonyl-[acyl-carrier protein] => 14-methyl-3-oxo-pentadecanoyl-ACP + acyl carrier protein + Carbon dioxide  (cytosol)
   Genes: EC2848050_RS06070 and EC2848050_RS06090
   MetaNetX MNXR47573

56. 14-methyl-3-oxo-pentadecanoyl-ACPNADP+ oxidoreductase (3OAR14M15), EC 1.1.1.100
   14-methyl-3-oxo-pentadecanoyl-ACP + proton + Nicotinamide adenine dinucleotide phosphate - reduced <=> 14-methyl-3-hydroxy-pentadecanoyl-ACP + Nicotinamide adenine dinucleotide phosphate  (cytosol)
   Genes: EC2848050_RS23375 or EC2848050_RS06080
   MetaNetX MNXR27704

57. 14-methyl-trans-pentadec-2-enoyl-ACPNAD+ oxidoreductase (A-specific) (EAR14M15x), EC 1.3.1.9
   14-methyl-trans-pentadec-2-enoyl-ACP + proton + Nicotinamide adenine dinucleotide - reduced => 14-methyl-pentadecanoyl-ACP + Nicotinamide adenine dinucleotide  (cytosol)
   Genes: EC2848050_RS07460
   MetaNetX MNXR27724

58. 4-methyl-trans-pent-2-enoyl-ACPNAD+ oxidoreductase (A-specific) (EAR4M5x), EC 1.3.1.9
   4-methyl-trans-pent-2-enoyl-ACP + proton + Nicotinamide adenine dinucleotide - reduced => 4-methyl-pentanoyl-ACP + Nicotinamide adenine dinucleotide  (cytosol)
   Genes: EC2848050_RS07460
   MetaNetX MNXR27719

59. 4-methyl-pentanoyl-ACPmalonyl-[acyl-carrier-protein] C-acyltransferase (decarboxylating) (3OAS4M5), EC 2.3.1.41
   4-methyl-pentanoyl-ACP + proton + Malonyl-[acyl-carrier protein] => 6-methyl-3-oxo-heptanoyl-ACP + acyl carrier protein + Carbon dioxide  (cytosol)
   Genes: EC2848050_RS06070 and EC2848050_RS06090
   MetaNetX MNXR47569

60. 6-methyl-3-oxo-heptanoyl-ACPNADP+ oxidoreductase (3OAR6M7), EC 1.1.1.100
   6-methyl-3-oxo-heptanoyl-ACP + proton + Nicotinamide adenine dinucleotide phosphate - reduced <=> 6-methyl-3-hydroxy-heptanoyl-ACP + Nicotinamide adenine dinucleotide phosphate  (cytosol)
   Genes: EC2848050_RS06080 or EC2848050_RS23375
   MetaNetX MNXR27688

61. 6-methyl-trans-hept-2-enoyl-ACPNAD+ oxidoreductase (A-specific) (EAR6M7x), EC 1.3.1.9
   6-methyl-trans-hept-2-enoyl-ACP + proton + Nicotinamide adenine dinucleotide - reduced => 6-methyl-heptanoyl-ACP + Nicotinamide adenine dinucleotide  (cytosol)
   Genes: EC2848050_RS07460
   MetaNetX MNXR27720

62. 6-methyl-heptanoyl-ACPmalonyl-[acyl-carrier-protein] C-acyltransferase (decarboxylating) (3OAS6M7), EC 2.3.1.41
   6-methyl-heptanoyl-ACP + proton + Malonyl-[acyl-carrier protein] => 8-methyl-3-oxo-nonanoyl-ACP + acyl carrier protein + Carbon dioxide  (cytosol)
   Genes: EC2848050_RS06070 and EC2848050_RS06090
   MetaNetX MNXR47570

63. 8-methyl-3-oxo-nonanoyl-ACPNADP+ oxidoreductase (3OAR8M9), EC 1.1.1.100
   8-methyl-3-oxo-nonanoyl-ACP + proton + Nicotinamide adenine dinucleotide phosphate - reduced <=> 8-methyl-3-hydroxy-nonanoyl-ACP + Nicotinamide adenine dinucleotide phosphate  (cytosol)
   Genes: EC2848050_RS23375 or EC2848050_RS06080
   MetaNetX MNXR27692

64. 8-methyl-trans-non-2-enoyl-ACPNAD+ oxidoreductase (A-specific) (EAR8M9x), EC 1.3.1.9
   8-methyl-trans-non-2-enoyl-ACP + proton + Nicotinamide adenine dinucleotide - reduced => 8-methyl-nonanoyl-ACP + Nicotinamide adenine dinucleotide  (cytosol)
   Genes: EC2848050_RS07460
   MetaNetX MNXR27721

65. 8-methyl-nonanoyl-ACPmalonyl-[acyl-carrier-protein] C-acyltransferase (decarboxylating) (3OAS8M9), EC 2.3.1.41
   8-methyl-nonanoyl-ACP + proton + Malonyl-[acyl-carrier protein] => 10-methyl-3-oxo-undecanoyl-ACP + acyl carrier protein + Carbon dioxide  (cytosol)
   Genes: EC2848050_RS06090 and EC2848050_RS06070
   MetaNetX MNXR47571